Path2Models BMID000000140888: beta-Alanine metabolism
Organism: Cyanothece sp. (strain PCC 7425 / ATCC 29141)
4 reactions and 4 genes.
The model assigns no subsystems; reactions are grouped by the KEGG pathway of their KEGG reaction, so a group may be only a fragment of its pathway. Arrows are two-way because the pipeline did not curate directions.

1. L-Alanine:3-oxopropanoate aminotransferase, EC 2.6.1.18
   3-oxopropanoate + L-alanine zwitterion <=> beta-alanine zwitterion + pyruvate  (intracellular)
   Genes: Cyan7425_3898 or MetaCyc_GJDE_3737_MONOMER

2. (R)-Pantoate:beta-alanine ligase (AMP-forming), EC 6.3.2.1
   H(+) + diphosphate(3-) + AMP + (R)-pantothenate <=> beta-alanine zwitterion + ATP + (R)-pantoate  (intracellular)
   Genes: Cyan7425_3339

3. beta-alanine:2-oxoglutarate aminotransferase, EC 2.6.1.19, 2.6.1.55
   3-oxopropanoate + L-glutamate <=> beta-alanine zwitterion + 2-oxoglutarate  (intracellular)
   Genes: Cyan7425_3898

4. primary-amine oxidase, EC 1.4.3.21, 1.4.3.22, 1.4.3.6
   H2O + propane-1,3-diamine + dioxygen <=> NH4(+) + hydrogen peroxide + 3-ammoniopropanal  (intracellular)
   Genes: Cyan7425_1871

Genes: Cyan7425_3898, MetaCyc_GJDE_3737_MONOMER, Cyan7425_3339, Cyan7425_1871